Pseudomonas_aeruginosa_M74707_SEED_model (liaochen1988/Source_code_for_Pseudomonas_Metabolomics_Paper): Pyruvate metabolism
Organism: Pseudomonas aeruginosa
15 reactions and 18 genes.
The model file names no subsystems; reactions are grouped by the subsystem or pathway that their identifiers have in BiGG, VMH, KEGG or MetaCyc, so a group may be only a fragment of its pathway.

1. (S)-lactaldehyde:NAD+ oxidoreductase (rxn01053_c0), EC 1.2.1.-, 1.2.1.21, 1.2.1.22
   H2O + NAD + L-Lactaldehyde ⇌ NADH + 2 H+ + L-Lactate  (cytosol_0)
   Genes: fig|287.6625.peg.4262

2. (S)-Lactate:ferricytochrome-c 2-oxidoreductase (rxn00145_c0), EC 1.1.2.3
   2 Cytochrome c3+ + L-Lactate ⇌ Pyruvate + 2 H+ + 2 Cytochrome c2+  (cytosol_0)
   Genes: fig|287.6625.peg.2712 or fig|287.6625.peg.5260

3. Lactate ferricytochrome c 2 oxidoreductase (rxn00146_c0), EC 1.1.2.4
   2 Cytochrome c3+ + D-Lactate ⇌ Pyruvate + 2 H+ + 2 Cytochrome c2+  (cytosol_0)
   Genes: fig|287.6625.peg.4461

4. Pyruvaldehyde:NAD+ oxidoreductase (rxn00149_c0), EC 1.2.1.22, 1.2.1.23, 1.2.1.3
   H2O + NAD + 2-Oxopropanal ⇌ NADH + Pyruvate + 2 H+  (cytosol_0)
   Genes: fig|287.6625.peg.4024 or fig|287.6625.peg.2910

5. ATP:pyruvate,water phosphotransferase (rxn00147_c0), EC 2.7.9.2
   H2O + ATP + Pyruvate → Phosphate + AMP + Phosphoenolpyruvate + 3 H+  (cytosol_0)
   Genes: fig|287.6625.peg.3387

6. phosphate oxaloacetate carboxy lyase adding phosphatephosphoenolpyruvate forming (rxn00251_c0), EC 4.1.1.31
   Phosphate + Oxaloacetate + H+ ⇌ H2O + CO2 + Phosphoenolpyruvate  (cytosol_0)
   Genes: fig|287.6625.peg.1405

7. Lactate NAD oxidoreductase (rxn00500_c0), EC 1.1.1.28
   NAD + D-Lactate ⇌ NADH + Pyruvate + H+  (cytosol_0)
   Genes: fig|287.6625.peg.4461 or fig|287.6625.peg.4461

8. Lactaldehyde NAD 2 oxidoreductase (rxn01273_c0), EC 1.2.1.23
   H2O + NAD + D-Lactaldehyde ⇌ NADH + 2 H+ + D-Lactate  (cytosol_0)
   Genes: fig|287.6625.peg.4024 or fig|287.6625.peg.2910

9. diphosphate acetate phosphotransferase (rxn00230_c0), EC 2.7.2.12
   PPi + Acetate ⇌ Phosphate + Acetylphosphate  (cytosol_0)
   Genes: fig|287.6625.peg.5693

10. S Lactoylglutathione hydrolase (rxn01274_c0), EC 3.1.2.6
   H2O + (R)-S-Lactoylglutathione → GSH + H+ + D-Lactate  (cytosol_0)
   Genes: fig|287.6625.peg.3338

11. S Lactoylglutathione methylglyoxal lyase isomerizing (rxn01834_c0), EC 4.4.1.5
   (R)-S-Lactoylglutathione ⇌ GSH + 2-Oxopropanal  (cytosol_0)
   Genes: fig|287.6625.peg.1574 or fig|287.6625.peg.4683 or fig|287.6625.peg.5627

12. acetyl CoA glyoxylate C acetyltransferase thioester hydrolysing carboxymethyl forming (rxn00330_c0), EC 2.3.3.9, 4.1.3.2
   H2O + Acetyl-CoA + Glyoxalate → CoA + H+ + L-Malate  (cytosol_0)
   Genes: fig|287.6625.peg.506

13. (S)-Malate:(acceptor) oxidoreductase (rxn00935_c0), EC 1.1.5.4
   FAD + H+ + L-Malate ⇌ Oxaloacetate + FADH2  (cytosol_0)
   Genes: fig|287.6625.peg.5108 or fig|287.6625.peg.1627

14. S malate NAD oxidoreductase decarboxylating (rxn00159_c0), EC 1.1.1.38, 1.1.1.39
   NAD + L-Malate → NADH + CO2 + Pyruvate  (cytosol_0)
   Genes: fig|287.6625.peg.1607

15. (S)-Malate:NADP+ oxidoreductase(oxaloacetate-decarboxylating) (rxn00161_c0), EC 1.1.1.40
   NADP + L-Malate → NADPH + CO2 + Pyruvate  (cytosol_0)
   Genes: fig|287.6625.peg.5560